1056_or_mb1_mdr_rdr_dp_mb2_lib_bz_fix (JorgeAEP/JorgeEspejel_MasterThesis): Fatty acid activation
Organism: an organism or community that the file does not name
7 reactions and 4 genes.
The model file names no subsystems; reactions are grouped by the subsystem or pathway that their identifiers have in BiGG, VMH, KEGG or MetaCyc, so a group may be only a fragment of its pathway.

reaction | equation | compartment | EC | gene rule | PMID
Fatty acid  CoA ligase  hexadecanoate | ATP + Coenzyme A + Hexadecanoate (n-C16:0) => AMP + Palmitoyl-CoA (n-C16:0CoA) + Diphosphate | cytosol | 6.2.1.3 | LGNGDG_00430 or LGNGDG_01436 or LGNGDG_02469 or LGNGDG_04884 | -
Fatty acid  CoA ligase  hexadecenoate | ATP + Coenzyme A + Hexadecenoate (n-C16:1) => AMP + Hexadecenoyl-CoA (n-C16:1CoA) + Diphosphate | cytosol | - | LGNGDG_00430 or LGNGDG_01436 or LGNGDG_02469 or LGNGDG_04884 | -
Fatty acid  CoA ligase  octadecanoate | ATP + Coenzyme A + Octadecanoate (n-C18:0) => AMP + Diphosphate + Stearoyl-CoA (n-C18:0CoA) | cytosol | 6.2.1.3 | LGNGDG_01436 or LGNGDG_02469 | -
Fatty acid  CoA ligase  octadecenoate | ATP + Coenzyme A + Octadecenoate (n-C18:1) => AMP + Octadecenoyl-CoA (n-C18:1CoA) + Diphosphate | cytosol | - | LGNGDG_00430 or LGNGDG_01436 or LGNGDG_02469 or LGNGDG_04884 | -
Fatty-acid--CoA ligase | ATP + Coenzyme A + Vaccenic acid => AMP + Diphosphate + Vaccenyl coenzyme A | cytosol | - | LGNGDG_01436 or LGNGDG_02469 | -
Linoleic acid:CoA ligase (AMP-forming) | ATP + Coenzyme A + Linoleic acid (all cis C18:2) n-6 => AMP + Linoleic coenzyme A + Diphosphate | cytosol | 6.2.1.3 | LGNGDG_01436 or LGNGDG_02469 | -
Fatty-acid--CoA ligase (octanoate) | ATP + Coenzyme A + Octanoate (n-C8:0) => AMP + Octanoyl-CoA (n-C8:0CoA) + Diphosphate | cytosol | 6.2.1.3 | LGNGDG_02469 | -